Neisseria_meningitidis_MC58_SEED_model (yw595/SEED): Pyridoxin (Vitamin B6) Biosynthesis
Organism: Neisseria meningitidis MC58
6 reactions and 5 genes.

reaction | equation | compartment | EC | gene rule | PMID
rxn01331: D-erythrose 4-phosphate:NAD+ oxidoreductase | H2O + NAD + D-Erythrose4-phosphate <-> NADH + 2 H+ + 4-Phosphoerythronate | cytosol | 1.2.1.72 | peg.2078 | -
rxn04070: pyridoxine 5'-phosphate synthase | 1-deoxy-D-xylulose5-phosphate + 3-Amino-2-oxopropyl phosphate -> 2 H2O + Phosphate + 2 H+ + Pyridoxine phosphate | cytosol | 2.6.99.2 | peg.429 | -
rxn00209: Pyridoxine 5-phosphate:oxygen oxidoreductase (deaminating) | O2 + Pyridoxine phosphate -> Pyridoxal phosphate + H2O2 | cytosol | 1.4.3.5 | peg.1312 | -
rxn00208: Pyridoxamine-5'-phosphate:oxygen oxidoreductase (deaminating) | H2O + O2 + Pyridoxamine phosphate -> NH3 + Pyridoxal phosphate + H2O2 | cytosol | 1.4.3.5 | peg.1312 | -
rxn03951: NAD-dependent threonine 4-phosphate dehydrogenase | NAD + 4-(Phosphonooxy)-threonine <-> NADH + H+ + 2-Amino-3-oxo-4-phosphonooxybutyrate | cytosol | 1.1.1.262 | peg.187 | -
rxn03445: O-Phospho-4-hydroxy-L-threonine:2-oxoglutarate aminotransferase | 2-Oxoglutarate + 4-(Phosphonooxy)-threonine <-> L-Glutamate + 2-Oxo-3-hydroxy-4-phosphobutanoate | cytosol | 2.6.1.52 | peg.1579 | -